A KEGG organism pathway
Organism: Cupriavidus sp. USMAA2-4 (Prokaryotes > Bacteria > Betaproteobacteria > Cupriavidus)
Projected from a reference pathway through KEGG orthologs, so not all of it need apply to this organism.

Reaction sequence 1
1. L-Glutamate => gamma-L-Glutamyl-L-cysteine. ATP + L-Glutamate + L-Cysteine <=> ADP + Orthophosphate + gamma-L-Glutamyl-L-cysteine (R00894, EC 6.3.2.2). Catalysed by glutamate---cysteine ligase: BKK79_08910; glutamate---cysteine ligase / carboxylate-amine ligase: BKK79_11585.
2. gamma-L-Glutamyl-L-cysteine => Glutathione. ATP + gamma-L-Glutamyl-L-cysteine + Glycine <=> ADP + Orthophosphate + Glutathione (R00497, EC 6.3.2.3). Catalysed by glutathione synthase: BKK79_08905.

Further reactions
  5-Oxoproline => L-Glutamate. ATP + 5-Oxoproline + 2 H2O <=> ADP + Orthophosphate + L-Glutamate (R00251, EC 3.5.2.9). Catalysed by 5-oxoprolinase (ATP-hydrolysing) subunit A: BKK79_09925; 5-oxoprolinase (ATP-hydrolysing) subunit B: BKK79_09935; 5-oxoprolinase (ATP-hydrolysing) subunit C: BKK79_09930.
  NADPH + Glutathione disulfide => NADP+ + Glutathione. 2 Glutathione + NADP+ <=> Glutathione disulfide + NADPH + H+ (R00115, EC 1.8.1.7). Catalysed by glutathione reductase (NADPH): BKK79_11140.
  Glutathione => Glutathione disulfide. Hydrogen peroxide + 2 Glutathione <=> Glutathione disulfide + 2 H2O (R00274, EC 1.11.1.9). Catalysed by glutathione peroxidase: BKK79_10200, BKK79_14160.
  Glutathione => Cys-Gly + L-Glutamate. Glutathione + H2O <=> Cys-Gly + L-Glutamate (R00494, EC 3.4.19.13). Catalysed by gamma-glutamyltranspeptidase / glutathione hydrolase: BKK79_04580, BKK79_16485, BKK79_29565, BKK79_30715.
  Cys-Gly => Glycine + L-Cysteine. Cys-Gly + H2O <=> L-Cysteine + Glycine (R00899, EC 3.4.11.1, 3.4.11.2). Catalysed by leucyl aminopeptidase: BKK79_14965, BKK79_27880; aminopeptidase N: BKK79_05175.
  Glutathione + L-Amino acid => (5-L-Glutamyl)-L-amino acid + Cys-Gly. Glutathione + L-Amino acid <=> Cys-Gly + (5-L-Glutamyl)-L-amino acid (R01262, EC 2.3.2.2). Catalysed by gamma-glutamyltranspeptidase / glutathione hydrolase: BKK79_04580, BKK79_16485, BKK79_29565, BKK79_30715.
  RX + Glutathione => R-S-Glutathione. RX + Glutathione <=> Halide + R-S-Glutathione (R03522, EC 2.5.1.18). Catalysed by glutathione S-transferase: BKK79_02775, BKK79_04550, BKK79_09280, BKK79_10190, BKK79_13685, BKK79_16155, BKK79_16940, BKK79_23445, BKK79_27145, BKK79_28765, BKK79_29630.
  R-S-Glutathione => R-S-Cysteinylglycine + L-Glutamate. R-S-Glutathione + H2O <=> R-S-Cysteinylglycine + L-Glutamate (R03916, EC 2.3.2.2). Catalysed by gamma-glutamyltranspeptidase / glutathione hydrolase: BKK79_04580, BKK79_16485, BKK79_29565, BKK79_30715.
  R-S-Cysteinylglycine => S-Substituted L-cysteine + Glycine. R-S-Cysteinylglycine + H2O <=> S-Substituted L-cysteine + Glycine (R04951, EC 3.4.11.1, 3.4.11.2). Catalysed by leucyl aminopeptidase: BKK79_14965, BKK79_27880; aminopeptidase N: BKK79_05175.
  Glutathione <=> Cys-Gly + 5-Oxoproline (R11861, EC 4.3.2.7). Catalysed by glutathione-specific gamma-glutamylcyclotransferase: BKK79_16430.
  Glutathione => Glutathione disulfide. 2 Glutathione + ROOH <=> Glutathione disulfide + H2O + ROH (R12578, EC 1.11.1.27). Catalysed by glutathione-dependent peroxiredoxin: BKK79_35130; glutaredoxin/glutathione-dependent peroxiredoxin: BKK79_13495.
  NADP+ => NADPH. Isocitrate + NADP+ <=> 2-Oxoglutarate + CO2 + NADPH + H+ (R00267, EC 1.1.1.42). Catalysed by isocitrate dehydrogenase: BKK79_14365, BKK79_30300.
  NADP+ => NADPH. beta-D-Glucose 6-phosphate + NADP+ <=> D-Glucono-1,5-lactone 6-phosphate + NADPH + H+ (R02736, EC 1.1.1.363, 1.1.1.49). Catalysed by glucose-6-phosphate 1-dehydrogenase: BKK79_21985, BKK79_25230.
  Putrescine => Spermidine. S-Adenosylmethioninamine + Putrescine <=> 5'-Methylthioadenosine + Spermidine (R01920, EC 2.5.1.16). Catalysed by spermidine synthase: BKK79_03395, BKK79_27985, BKK79_28310.
  Cadaverine => Aminopropylcadaverine. S-Adenosylmethioninamine + Cadaverine <=> 5'-Methylthioadenosine + Aminopropylcadaverine (R08359, EC 2.5.1.16). Catalysed by spermidine synthase: BKK79_03395, BKK79_27985, BKK79_28310.

The pathway described above: Glutathione metabolism - Cupriavidus sp. USMAA2-4
KEGG pathway cuu00480
Class: Metabolism > Metabolism of other amino acids

Modules complete in this genome
  Glutathione biosynthesis, glutamate => glutathione (M00118)
